Inositol phosphate metabolism in Listeria monocytogenes
Subsystem of Listeria_monocytogenes_SLCC_7179 (opencobra/cobratoolbox), a genome-scale metabolic model of Listeria monocytogenes. It holds 9 reactions and 6 genes.

reaction | equation | compartment | EC | gene rule | PMID
MI1PP: Myo-Inositol 1-Phosphatase | H2O + 1D-myo-inositol 1-phosphate(2-) => myo-inositol + phosphate | cytosol | 3.1.3.25 | 879090.7.peg.1052 | -
INS2D: inositol 2 dehydrogenase | myo-inositol + NAD+ => 2-Inosose + H+ + NADH | cytosol | 1.1.1.18 | 879090.7.peg.2142 | -
2INSD: 2-Inosose dehydratase | 2-Inosose => D-2,3-Diketo 4-deoxy-epi-inositol + H2O | cytosol | 4.2.1.44 | 879090.7.peg.2145 | -
DKDID: D-2,3-Diketo 4-deoxy-epi-inositol dehydratase | D-2,3-Diketo 4-deoxy-epi-inositol + H2O => 2-deoxy-5-keto-D-gluconic acid + H+ | cytosol | 3.7.1 | 879090.7.peg.379 | -
5DGCLURI: 5-deoxy-glucuronate isomerase (EC 5.3.1.-) | 5-Deoxy glucuronic acid <=> 2-deoxy-5-keto-D-gluconic acid | cytosol | - | 879090.7.peg.377 | -
D5KGK: 2-Deoxy-5-Keto-D-gluconate kinase | ATP + 2-deoxy-5-keto-D-gluconic acid => ADP + 6-phosphonato-5-dehydro-2-deoxy-D-gluconate(3-) + H+ | cytosol | 2.7.1.92 | 879090.7.peg.377 and 879090.7.peg.378 | -
DKDID2: D-2,3-Dikety 4-deoxy-epi-inisitol dehydratase | D-2,3-Diketo 4-deoxy-epi-inositol + H2O => 5-Deoxy glucuronic acid + H+ | cytosol | - | 879090.7.peg.379 | -
MI3PP: Myo-Inositol 3-Phosphatase | H2O + 1D-myo-inositol 3-phosphate(2-) => myo-inositol + phosphate | cytosol | 3.1.3.25 | 879090.7.peg.1052 | -
MI4PP: Myo-Inositol 4-Phosphatase | H2O + 1D-myo-inositol 4-phosphate(2-) => myo-inositol + phosphate | cytosol | 3.1.3.25 | 879090.7.peg.1052 | -